D-phenylglycine degradation in Enterobacter hormaechei
Subsystem of Enterobacter-Hormaechei (paromita98/RECONSTRUCTION-OF-GENOME-SCALE-METABOLIC-MODEL), a genome-scale metabolic model of Enterobacter hormaechei. It holds 9 reactions and 11 genes.

1. benzoylformate carboxy-lyase (benzaldehyde-forming) (rxn01294_c0), EC 4.1.1.7
   H+ + Benzoylformate → CO2 + Benzaldehyde  (cytosol)

2. Benzaldehyde:NAD+ oxidoreductase (rxn01032_c0), EC 1.2.1.29
   H2O + NAD + Benzaldehyde ⇌ 2 H+ + NADH + Benzoate  (cytosol)
   Genes: NZ_CP035385_1_1187028_1185559 or NZ_CP035385_1_2208910_2210385 or NZ_CP035385_1_2261572_2263008 or NZ_CP035385_1_2338123_2339532 or NZ_CP035385_1_2487353_2485905 or NZ_CP035385_1_3870163_3868730 or NZ_CP035385_1_4301126_4299681 or NZ_CP035385_1_571701_573122 or NZ_CP035385_1_590638_589175

3. D-4-Hydroxyphenylglycine:2-oxoglutarate aminotransferase (rxn02956_c0), EC 2.6.1.72
   2-Oxoglutarate + D-4-Hydroxyphenylglycine ⇌ L-Glutamate + 4-Hydroxybenzoylformate  (cytosol)

4. 4-Hydroxybenzoylformate carboxy-lyase (rxn01933_c0), EC 4.1.1.7
   H+ + 4-Hydroxybenzoylformate → CO2 + p-Hydroxybenzaldehyde  (cytosol)

5. 4-hydroxybenzaldehyde:NAD+ oxidoreductase (rxn00957_c0), EC 1.2.1.28
   H2O + NAD + p-Hydroxybenzaldehyde ⇌ 2 H+ + NADH + 4-Hydroxybenzoate  (cytosol)
   Genes: NZ_CP035385_1_1187028_1185559 or NZ_CP035385_1_2208910_2210385 or NZ_CP035385_1_2338123_2339532 or NZ_CP035385_1_3870163_3868730 or NZ_CP035385_1_4301117_4299681 or NZ_CP035385_1_4646031_4644496 or NZ_CP035385_1_571701_573122 or NZ_CP035385_1_590638_589175

6. p-Methylbenzaldehyde:NADP+ oxidoreductase (rxn03601_c0), EC 1.2.1.28
   H2O + NADP + p-Tolualdehyde ⇌ 2 H+ + NADPH + Toluate  (cytosol)
   Genes: NZ_CP035385_1_2208910_2210385 or NZ_CP035385_1_2338123_2339532 or NZ_CP035385_1_571701_573122

7. rxn03934 (rxn03934_c0), EC 1.2.1.28
   H2O + NADP + o-Tolualdehyde ⇌ 2 H+ + NADPH + o-Toluate  (cytosol)
   Genes: NZ_CP035385_1_2208910_2210385 or NZ_CP035385_1_2338123_2339532 or NZ_CP035385_1_571701_573122

8. rxn03935 (rxn03935_c0), EC 1.2.1.28
   H2O + NADP + m-Tolualdehyde ⇌ 2 H+ + NADPH + m-toluate  (cytosol)
   Genes: NZ_CP035385_1_2208910_2210385 or NZ_CP035385_1_2338123_2339532 or NZ_CP035385_1_571701_573122

9. 3-hydroxybenzaldehyde:NAD+ oxidoreductase (rxn07482_c0), EC 1.2.1.28
   H2O + NAD + 3-Hydroxybenzaldehyde ⇌ 2 H+ + NADH + 3-Hydroxybenzoate  (cytosol)
   Genes: NZ_CP035385_1_1187028_1185559 or NZ_CP035385_1_2208910_2210385 or NZ_CP035385_1_2338123_2339532 or NZ_CP035385_1_3870163_3868730 or NZ_CP035385_1_4301117_4299681 or NZ_CP035385_1_4646031_4644496 or NZ_CP035385_1_571701_573122 or NZ_CP035385_1_590638_589175